One subsystem of Vculicisfloridensis (maureencarey/paradigm), a genome-scale metabolic model of an organism or community that the file does not name: 3 reactions and 1 gene.
The model file names no subsystems; reactions are grouped by the subsystem or pathway that their identifiers have in BiGG, VMH, KEGG or MetaCyc, so a group may be only a fragment of its pathway.

reaction | equation | compartment | EC | gene rule | PMID
Dihydrofolate:NAD+ oxidoreductase | Folate + H+ + NADH -> 7,8-Dihydrofolate + NAD+ | cytosol | 1.5.1.3 | VCUG_00165-t26_1-p1 | -
5,6,7,8-Tetrahydrofolate:NAD+ oxidoreductase | Folate + 2 H+ + 2 NADH -> 2 NAD+ + 5,6,7,8-Tetrahydrofolate | cytosol | 1.5.1.3 | VCUG_00165-t26_1-p1 | -
5,6,7,8-Tetrahydrofolate:NADP+ oxidoreductase | Folate + 2 H+ + 2 NADPH -> 2 NADP+ + 5,6,7,8-Tetrahydrofolate | cytosol | 1.5.1.3 | VCUG_00165-t26_1-p1 | -

Subsystem: Folate biosynthesis